filtered-Reactions.tbl (DriesClose/Validation-PaRMMoSaHN): D-galactosamine and N-acetyl-D-galactosamine degradation
Organism: an organism or community that the file does not name
4 reactions and 6 genes.

reaction | equation | compartment | EC | gene rule | PMID
N-Acetyl-D-glucosamine-6-phosphate amidohydrolase | H2O + N-Acetyl-D-glucosamine 6-phosphate => Acetate + D-Glucosamine phosphate | cytosol | 3.5.1.25, 3.5.1.80 | BPNJPA_10840 | -
N-Acetyl-D-galactosamine 6-phosphate amidohydrolase | H2O + N-Acetyl-D-galactosamine 6-phosphate <=> Acetate + D-Galactosamine 6-phosphate | cytosol | 3.5.1.25, 3.5.1.80 | BPNJPA_10840 | -
ATP:D-tagatose-6-phosphate 1-phosphotransferase | ATP + D-Tagatose 6-phosphate => H+ + ADP + D-Tagatose 1,6-biphosphate | cytosol | 2.7.1.11 | BPNJPA_02180 or BPNJPA_02910 or BPNJPA_05900 or BPNJPA_12305 | -
D-tagatose 1,6-bisphosphate D-glyceraldehyde-3-phosphate-lyase (glycerone-phosphate-forming) | D-Tagatose 1,6-biphosphate <=> Glycerone-phosphate + Glyceraldehyde3-phosphate | cytosol | 4.1.2.40 | BPNJPA_12325 | -